One subsystem of AGORA 1.03 Bacillus licheniformis ATCC 14580, a genome-scale metabolic model of Bacillus licheniformis ATCC 14580: 12 reactions and 18 genes.

1. Acetyl-CoA:acetoacetyl-CoA transferase, reversible
   Acetoacetyl-CoA + acetate <-> acetoacetate + Acetyl-CoA  (cytosol)
   Genes: g.649.peg.1462 and g.649.peg.1089

2. acetoin dehydrogenase complex
   (R)-Acetoin + CoA + NAD+ <-> acetaldehyde + Acetyl-CoA + H+ + NADH  (cytosol)
   Genes: g.649.peg.4254 and g.649.peg.4375 and g.649.peg.4324 and g.649.peg.4029

3. Acetyl-CoA:butyrate-CoA transferase, reversible
   acetate + Butanoyl-CoA <-> Acetyl-CoA + butyrate  (cytosol)
   Genes: g.649.peg.1462 and g.649.peg.1089

4. Butyrate kinase, reversible, EC 2.7.2.7
   ATP + butyrate <-> ADP + Butanoyl phosphate  (cytosol)
   Genes: g.649.peg.1626

5. Phosphate butyryltransferase (EC 2.3.1.19)
   Butanoyl-CoA + phosphate <-> Butanoyl phosphate + CoA  (cytosol)
   Genes: g.649.peg.1951

6. acetolactate decarboxylase, EC 4.1.1.5
   (S)-2-Acetolactate + H+ -> (R)-Acetoin + CO2  (cytosol)
   Genes: g.649.peg.3572

7. acetoin dehydrogenase, EC 1.1.1.303
   (R)-Acetoin + NAD+ -> Diacetyl + H+ + NADH  (cytosol)
   Genes: g.649.peg.1844

8. R R butanediol dehydrogenase, EC 1.1.1.4
   R R 2 3 Butanediol + NAD+ <-> (R)-Acetoin + H+ + NADH  (cytosol)
   Genes: g.649.peg.1844

9. Hydroxymethylglutaryl-CoA lyase, EC 4.1.3.4
   Hydroxymethylglutaryl-CoA -> acetoacetate + Acetyl-CoA  (cytosol)
   Genes: g.649.peg.1318

10. acetoacetyl-CoA reductase reversible
   Acetoacetyl-CoA + H+ + NADPH -> (S)-3-hydroxybutanoyl-CoA(4-) + NADP+  (cytosol)
   Genes: g.649.peg.3711 or g.649.peg.3711

11. acyl-CoA dehydrogenase (butanoyl-CoA), EC 1.3.1.44, 1.3.1.9, 1.3.99.2
   crotonoyl-CoA(4-) + H+ + NADH <-> Butanoyl-CoA + NAD+  (cytosol)
   Genes: g.649.peg.3403 or g.649.peg.2824 or g.649.peg.3601 or g.649.peg.3286 or g.649.peg.1744

12. acyl-CoA dehydrogenase (butanoyl-CoA)
   Butanoyl-CoA + FAD -> crotonoyl-CoA(4-) + FADH2  (cytosol)
   Genes: g.649.peg.1909

Subsystem: Butanoate metabolism